Burkholderia.gladioli_3_model (LanCong07/maize): Cofactor and Prosthetic Group Metabolism
Organism: Burkholderia gladioli
4 reactions.
The model file names no subsystems; reactions are grouped by the subsystem or pathway that their identifiers have in BiGG, VMH, KEGG or MetaCyc, so a group may be only a fragment of its pathway.

reaction | equation | compartment | EC | gene rule | PMID
Mevalonate kinase (atp) | ATP + R Mevalonate → R 5 Phosphomevalonate + ADP + H+ | cytosol | - | - | -
Riboflavin kinase | ATP + Riboflavin C17H20N4O6 → ADP + FMN C17H19N4O9P + H+ | cytosol | - | - | -
FMN adenylyltransferase | ATP + FMN C17H19N4O9P + H+ → FAD + Diphosphate | cytosol | - | - | -
Thiamine diphosphokinase | ATP + Thiamin → AMP + Thiamine diphosphate + H+ | cytosol | - | - | -